De Novo Triacylglycerol Biosynthesis TG(16:0/20:5(5Z,8Z,11Z,14Z,17Z)/22:1(13Z)) (SMP0089432, PW090452)

Organism: Rattus norvegicus
Category: Metabolic
Propagated by homology from PW019056

Description:
A triglyceride (TG, triacylglycerol, TAG, or triacylglyceride) is an ester derived from glycerol and three fatty acids. Triglycerides are the main constituents of body fat in humans and other animals, as well as vegetable fat. They are also present in the blood to enable the bidirectional transference of adipose fat and blood glucose from the liver, and are a major component of human skin oils (Wikipedia). De novo biosynthesis of triglycerides is also known as the phosphatidic acid pathway, and it is mainly associated with the liver and adipose tissue. All membrane-localized enzymes are coloured dark green in the image. First, dihydroxyacetone phosphate (or glycerone phosphate) from glycolysis is used by the cytosolic enzyme glycerol-3-phosphate dehydrogenase [NAD(+)] to synthesize sn-glycerol 3-phosphate. Second, the mitochondrial outer membrane enzyme glycerol-3-phosphate acyltransferase esterifies an acyl-group to the sn-1 position of sn-glycerol 3-phosphate to form 1-acyl-sn-glycerol 3-phosphate (lysophosphatidic acid or LPA). The next three steps are localized to the endoplasmic reticulum membrane. The enzyme 1-acyl-sn-glycerol-3-phosphate acyltransferase converts LPA into phosphatidic acid (1,2-diacyl-sn-glycerol 3-phosphate) by esterifying an acyl-group to the sn-2 position of the glycerol backbone. Next, magnesium-dependent phosphatidate phosphatase catalyzes the conversion of phosphatidic acid into diacylglycerol. Last, the enzyme diacylglycerol O-acyltransferase synthesizes triacylglycerol from diacylglycerol and a fatty acyl-CoA.

Reactions:
1. NADH + Dihydroxyacetone phosphate + Hydrogen Ion => NAD + Glycerol 3-phosphate; enzyme: Glycerol-3-phosphate dehydrogenase [NAD(+)], cytoplasmic (Gpd1l)
2. Palmityl-CoA + Glycerol 3-phosphate => Coenzyme A + LPA(16:0/0:0); enzyme: Glycerol-3-phosphate acyltransferase 2, mitochondrial (Gpat2)
3. Transport: LPA(16:0/0:0) [Mitochondrial Outer Membrane] => LPA(16:0/0:0) [Endoplasmic Reticulum Membrane]
4. Eicosapentaenoyl-CoA + LPA(16:0/0:0) => Coenzyme A + PA(16:0/20:5(5Z,8Z,11Z,14Z,17Z)); enzyme: 1-acylglycerol-3-phosphate O-acyltransferase 1
5. Water + PA(16:0/20:5(5Z,8Z,11Z,14Z,17Z)) => DG(16:0/20:5(5Z,8Z,11Z,14Z,17Z)/0:0) + Phosphate; enzyme: Lipin 2
6. DG(16:0/20:5(5Z,8Z,11Z,14Z,17Z)/0:0) + Erucoyl-CoA => Coenzyme A + TG(16:0/20:5(5Z,8Z,11Z,14Z,17Z)/22:1(13Z)); enzyme: Diacylglycerol O-acyltransferase (Dgat1)

Linked pathways:
Glycolysis via Dihydroxyacetone phosphate

Proteins:
Glycerol-3-phosphate dehydrogenase [NAD(+)] (Gpd1l, D3ZAP9); Glycerol-3-phosphate acyltransferase 2, mitochondrial (Gpat2, D3ZI76); 1-acylglycerol-3-phosphate O-acyltransferase 1; Lipin 2; Diacylglycerol O-acyltransferase 1 (Dgat1, Q9ERM3)

Metabolites:
Coenzyme A; DG(16:0/20:5(5Z,8Z,11Z,14Z,17Z)/0:0); Dihydroxyacetone phosphate; Eicosapentaenoyl-CoA; Erucoyl-CoA; Glycerol 3-phosphate; Hydrogen Ion; LPA(16:0/0:0); NAD; NADH; PA(16:0/20:5(5Z,8Z,11Z,14Z,17Z)); Palmityl-CoA; Phosphate; TG(16:0/20:5(5Z,8Z,11Z,14Z,17Z)/22:1(13Z)); Water